A KEGG organism pathway
Organism: Algimonas porphyrae (Prokaryotes > Bacteria > Alphaproteobacteria > Algimonas)
Genes are placed on KEGG's reference pathway by orthology. The organism may not use every step.
Only part of this genome's gene assignments is listed here. (part 4 of 4)

## Further reactions
- L-Phenylalanine <=> L-Tyrosine. Tetrahydrobiopterin + L-Phenylalanine + Oxygen <=> Dihydrobiopterin + L-Tyrosine + H2O (R01795, EC 1.14.16.1). Catalysed by phenylalanine-4-hydroxylase: phhA (AB6B39_11185).
- Mandelonitrile <=> Prunasin. Prunasin + H2O <=> Mandelonitrile + D-Glucose (R02558, EC 3.2.1.21). Catalysed by beta-glucosidase: AB6B39_05135.
- Prunasin <=> Amygdalin. Prunasin + D-Glucose <=> Amygdalin + H2O (R02985, EC 3.2.1.21). Catalysed by beta-glucosidase: AB6B39_05135.
- Quercetin <=> Isoquercitrin. Isoquercitrin + H2O <=> Quercetin + beta-D-Glucose (R13065, EC 3.2.1.21). Catalysed by beta-glucosidase: AB6B39_05135.
- 4-Coumaryl alcohol <=> p-Hydroxyphenyl lignin (R04007, EC 1.11.1.21). Catalysed by catalase-peroxidase: katG.
- Coniferyl alcohol <=> Guaiacyl lignin (R02596, EC 1.11.1.21). Catalysed by catalase-peroxidase: katG.
- Sinapyl alcohol <=> Syringyl lignin (R03919, EC 1.11.1.21). Catalysed by catalase-peroxidase: katG.
- Itaconate <=> Itaconyl-CoA. ATP + Itaconate + CoA <=> ADP + Orthophosphate + Itaconyl-CoA (R02404, EC 6.2.1.5). Catalysed by succinyl-CoA synthetase alpha subunit: sucD; succinyl-CoA synthetase beta subunit: sucC.
- GTP <=> GMP. GTP + H2O <=> GMP + Diphosphate (R00426, EC 3.6.1.9). Catalysed by nucleoside triphosphate diphosphatase: mazG.
- GTP <=> Guanosine 3'-diphosphate 5'-triphosphate. ATP + GTP <=> AMP + Guanosine 3'-diphosphate 5'-triphosphate (R00429, EC 2.7.6.5). Catalysed by GTP diphosphokinase / guanosine-3',5'-bis(diphosphate) 3'-diphosphatase: AB6B39_11450.
- Guanosine 3',5'-bis(diphosphate) <=> GDP. Guanosine 3',5'-bis(diphosphate) + H2O <=> GDP + Diphosphate (R00336, EC 3.1.7.2). Catalysed by GTP diphosphokinase / guanosine-3',5'-bis(diphosphate) 3'-diphosphatase: AB6B39_11450.
- GDP <=> GTP. GTP + Pyruvate <=> GDP + Phosphoenolpyruvate (R00430, EC 2.7.1.40). Catalysed by pyruvate kinase: pyk.
- Xanthosine 5'-phosphate <=> Xanthosine. Xanthosine 5'-phosphate + H2O <=> Xanthosine + Orthophosphate (R02719, EC 3.1.3.5). Catalysed by 5'/3'-nucleotidase: surE.
- dGTP <=> dGMP. dGTP + H2O <=> dGMP + Diphosphate (R01855, EC 3.6.1.-). Catalysed by XTP/dITP diphosphohydrolase: rdgB (AB6B39_15345).
- Deoxyguanosine <=> dGMP. dGMP + H2O <=> Deoxyguanosine + Orthophosphate (R01968, EC 3.1.3.5). Catalysed by 5'/3'-nucleotidase: surE.
- Tetrahydrofolate <=> 10-Formyltetrahydrofolate. 10-Formyltetrahydrofolate + H2O <=> Formate + Tetrahydrofolate (R00944, EC 3.5.1.10). Catalysed by formyltetrahydrofolate deformylase: purU (AB6B39_11580).
- Tetrahydrofolate <=> 10-Formyltetrahydrofolate. L-Methionyl-tRNA + 10-Formyltetrahydrofolate <=> Tetrahydrofolate + N-Formylmethionyl-tRNA (R03940, EC 2.1.2.9). Catalysed by methionyl-tRNA formyltransferase: fmt (AB6B39_13005).
- Tetrahydrofolate <=> 5,10-Methenyltetrahydrofolate. 5'-Phosphoribosylglycinamide + 5,10-Methenyltetrahydrofolate + H2O <=> 5'-Phosphoribosyl-N-formylglycinamide + Tetrahydrofolate (R04326, EC 2.1.2.2). Catalysed by phosphoribosylglycinamide formyltransferase 1: purN.
- Adenosine <=> Adenine. Adenosine + Orthophosphate <=> Adenine + alpha-D-Ribose 1-phosphate (R01561, EC 2.4.2.1). Catalysed by purine-nucleoside/S-methyl-5'-thioadenosine phosphorylase / adenosine deaminase: pgeF.
- ATP <=> AMP. ATP + H2O <=> AMP + Diphosphate (R00087, EC 3.6.1.9). Catalysed by nucleoside triphosphate diphosphatase: mazG.
- dATP <=> dADP. dATP + Pyruvate <=> dADP + Phosphoenolpyruvate (R01138, EC 2.7.1.40). Catalysed by pyruvate kinase: pyk.
- dAMP <=> Deoxyadenosine. dAMP + H2O <=> Deoxyadenosine + Orthophosphate (R02088, EC 3.1.3.5). Catalysed by 5'/3'-nucleotidase: surE.
- Dimethylallyl diphosphate <=> tRNA containing 6-isopentenyladenosine. Dimethylallyl diphosphate + tRNA adenine <=> Diphosphate + tRNA containing 6-isopentenyladenosine (R01122, EC 2.5.1.75). Catalysed by tRNA dimethylallyltransferase: miaA (AB6B39_08280).
- D-Fructose 1-phosphate <=> Glycerone phosphate. D-Fructose 1-phosphate <=> Glycerone phosphate + D-Glyceraldehyde (R02568, EC 4.1.2.13). Catalysed by fructose-bisphosphate aldolase, class I: AB6B39_02905.
- CTP <=> CMP. CTP + H2O <=> CMP + Diphosphate (R00515, EC 3.6.1.9). Catalysed by nucleoside triphosphate diphosphatase: mazG.
- CMP <=> Cytidine. CMP + H2O <=> Cytidine + Orthophosphate (R00511, EC 3.1.3.5). Catalysed by 5'/3'-nucleotidase: surE.
- CDP <=> CMP. ATP + CMP <=> ADP + CDP (R00512, EC 2.7.4.25). Catalysed by CMP/dCMP kinase: cmk (AB6B39_05925).
- dUDP <=> dUMP. ATP + dUMP <=> ADP + dUDP (R02098, EC 2.7.4.9). Catalysed by dTMP kinase: tmk.
- L-Serine <=> 5,10-Methylenetetrahydromethanopterin. L-Serine + 5,6,7,8-Tetrahydromethanopterin <=> 5,10-Methylenetetrahydromethanopterin + Glycine + H2O (R09099, EC 2.1.2.1). Catalysed by glycine hydroxymethyltransferase: glyA.
- Chitobiose <=> N-Acetyl-D-glucosamine. Chitobiose + H2O <=> 2 N-Acetyl-D-glucosamine (R00022, EC 3.2.1.52). Catalysed by beta-N-acetylhexosaminidase: nagZ (AB6B39_10520).
- Uroporphyrinogen I <=> Coproporphyrinogen I. Uroporphyrinogen I <=> Coproporphyrinogen I + 4 CO2 (R04972, EC 4.1.1.37). Catalysed by uroporphyrinogen decarboxylase: hemE.
- Heme <=> Heme O. Heme + H2O + trans,trans-Farnesyl diphosphate <=> Heme O + Diphosphate (R07411, EC 2.5.1.141). Catalysed by heme o synthase: cyoE (AB6B39_00220).
- Hydroxyproline <=> L-1-Pyrroline-3-hydroxy-5-carboxylate. Hydroxyproline + NAD+ <=> L-1-Pyrroline-3-hydroxy-5-carboxylate + NADH + H+ (R03291, EC 1.5.1.2). Catalysed by pyrroline-5-carboxylate reductase: proC.
- Hydroxyproline <=> L-1-Pyrroline-3-hydroxy-5-carboxylate. Hydroxyproline + NADP+ <=> L-1-Pyrroline-3-hydroxy-5-carboxylate + NADPH + H+ (R03293, EC 1.5.1.2). Catalysed by pyrroline-5-carboxylate reductase: proC.
- UMP <=> UTP. UTP + H2O <=> UMP + Diphosphate (R00662, EC 3.6.1.9). Catalysed by nucleoside triphosphate diphosphatase: mazG.
- UMP <=> Uridine. UMP + H2O <=> Uridine + Orthophosphate (R00963, EC 3.1.3.5). Catalysed by 5'/3'-nucleotidase: surE.
- 2-Polyprenyl-6-methoxy-1,4-benzoquinone <=> 2-Polyprenyl-3-methyl-6-methoxy-1,4-benzoquinone. 2-Polyprenyl-6-methoxy-1,4-benzoquinone + S-Adenosyl-L-methionine <=> 2-Polyprenyl-3-methyl-6-methoxy-1,4-benzoquinone + S-Adenosyl-L-homocysteine (R08774). Catalysed by demethylmenaquinone methyltransferase / 2-methoxy-6-polyprenyl-1,4-benzoquinol methylase: ubiE.
- Links Ubiquinol and Ubiquinone. 2 Ubiquinol + Oxygen + 4 H+ <=> 2 Ubiquinone + 2 H2O + 4 H+ (R11325, EC 7.1.1.7). Catalysed by cytochrome bd ubiquinol oxidase subunit II: cydB (AB6B39_08895).
- UDP-N-acetylmuramoyl-L-alanyl-gamma-D-glutamyl-meso-2,6-diaminopimelate <=> UDP-N-acetylmuramoyl-L-alanyl-D-glutamyl-6-carboxy-L-lysyl-D-alanyl-D-alanine. ATP + UDP-N-acetylmuramoyl-L-alanyl-gamma-D-glutamyl-meso-2,6-diaminopimelate + D-Alanyl-D-alanine <=> ADP + Orthophosphate + UDP-N-acetylmuramoyl-L-alanyl-D-glutamyl-6-carboxy-L-lysyl-D-alanyl-D-alanine (R04617, EC 6.3.2.10). Catalysed by UDP-N-acetylmuramoyl-tripeptide--D-alanyl-D-alanine ligase: murF (AB6B39_11360).
- UDP-N-acetylmuramoyl-L-alanyl-D-glutamyl-6-carboxy-L-lysyl-D-alanyl-D-alanine <=> Undecaprenyl-diphospho-N-acetylmuramoyl-L-alanyl-D-glutamyl-meso-2,6-diaminopimeloyl-D-alanyl-D-alanine. UDP-N-acetylmuramoyl-L-alanyl-D-glutamyl-6-carboxy-L-lysyl-D-alanyl-D-alanine + di-trans,poly-cis-Undecaprenyl phosphate <=> UMP + Undecaprenyl-diphospho-N-acetylmuramoyl-L-alanyl-D-glutamyl-meso-2,6-diaminopimeloyl-D-alanyl-D-alanine (R05630, EC 2.7.8.13). Catalysed by phospho-N-acetylmuramoyl-pentapeptide-transferase: mraY (AB6B39_11355).
- Undecaprenyl-diphospho-N-acetylmuramoyl-L-alanyl-D-glutamyl-meso-2,6-diaminopimeloyl-D-alanyl-D-alanine <=> Undecaprenyl-diphospho-N-acetylmuramoyl-(N-acetylglucosamine)-L-alanyl-D-glutamyl-meso-2,6-diaminopimeloyl-D-alanyl-D-alanine. Undecaprenyl-diphospho-N-acetylmuramoyl-L-alanyl-D-glutamyl-meso-2,6-diaminopimeloyl-D-alanyl-D-alanine + UDP-N-acetyl-alpha-D-glucosamine <=> Undecaprenyl-diphospho-N-acetylmuramoyl-(N-acetylglucosamine)-L-alanyl-D-glutamyl-meso-2,6-diaminopimeloyl-D-alanyl-D-alanine + UDP (R05032, EC 2.4.1.227). Catalysed by UDP-N-acetylglucosamine--N-acetylmuramyl-(pentapeptide) pyrophosphoryl-undecaprenol N-acetylglucosamine transferase: murG (AB6B39_11340).
- UDP-glucose <=> D-Glucose 1-phosphate. UDP-glucose + H2O <=> UMP + D-Glucose 1-phosphate (R00287, EC 3.6.1.9). Catalysed by nucleoside triphosphate diphosphatase: mazG.
- alpha,alpha'-Trehalose 6-phosphate <=> alpha,alpha-Trehalose. alpha,alpha'-Trehalose 6-phosphate + H2O <=> alpha,alpha-Trehalose + Orthophosphate (R02778, EC 3.1.3.12). Catalysed by trehalose 6-phosphate phosphatase: otsB (AB6B39_12505).
- Cellobiose <=> D-Glucose. Cellobiose + H2O <=> 2 D-Glucose (R00306, EC 3.2.1.21). Catalysed by beta-glucosidase: AB6B39_05135.
- Cellodextrin <=> Cellobiose. Cellodextrin + (n-2) H2O <=> (n-2) D-Glucose + Cellobiose (R02887, EC 3.2.1.21). Catalysed by beta-glucosidase: AB6B39_05135.
- beta-D-Glucoside <=> D-Glucose. beta-D-Glucoside + H2O <=> D-Glucose + ROH (R03527, EC 3.2.1.21). Catalysed by beta-glucosidase: AB6B39_05135.
- (Indol-3-yl)acetamide <=> Indole-3-acetate. (Indol-3-yl)acetamide + H2O <=> Indole-3-acetate + Ammonia (R03096, EC 3.5.1.4). Catalysed by amidase: AB6B39_02170.
- 3-Hydroxyanthranilate <=> Cinnavalininate. 2 3-Hydroxyanthranilate + 4 Oxygen <=> Cinnavalininate + 2 Superoxide + 2 Hydrogen peroxide + 2 H+ (R02670, EC 1.11.1.21). Catalysed by catalase-peroxidase: katG.
- Nicotinate D-ribonucleotide <=> Deamino-NAD+. Deamino-NAD+ + H2O <=> AMP + Nicotinate D-ribonucleotide (R03004, EC 3.6.1.22, 3.6.1.9). Catalysed by NAD+ diphosphatase: nudC (AB6B39_11825); nucleoside triphosphate diphosphatase: mazG.
- Nicotinate D-ribonucleotide <=> Nicotinate D-ribonucleoside. Nicotinate D-ribonucleotide + H2O <=> Nicotinate D-ribonucleoside + Orthophosphate (R03346, EC 3.1.3.5). Catalysed by 5'/3'-nucleotidase: surE.
- dGDP <=> dGTP. dGTP + Pyruvate <=> dGDP + Phosphoenolpyruvate (R01858, EC 2.7.1.40). Catalysed by pyruvate kinase: pyk.
- dGDP <=> dGMP. ATP + dGMP <=> ADP + dGDP (R02090, EC 2.7.4.8). Catalysed by guanylate kinase: gmk.
- dCDP <=> dCMP. ATP + dCMP <=> ADP + dCDP (R01665, EC 2.7.4.25). Catalysed by CMP/dCMP kinase: cmk.
- L-Alanine <=> Pyruvate. L-Alanine + NAD+ + H2O <=> Pyruvate + Ammonia + NADH + H+ (R00396, EC 1.4.1.1). Catalysed by alanine dehydrogenase: ald (AB6B39_01010).
- L-Alanine <=> D-Alanine (R00401, EC 5.1.1.1). Catalysed by alanine racemase: alr (AB6B39_08580).
- 4-Guanidinobutanamide <=> 4-Guanidinobutanoate. 4-Guanidinobutanamide + H2O <=> 4-Guanidinobutanoate + Ammonia (R03180, EC 3.5.1.4). Catalysed by amidase: AB6B39_02170.
- Indole <=> L-Tryptophan. L-Serine + Indole <=> L-Tryptophan + H2O (R00674, EC 4.2.1.20). Catalysed by tryptophan synthase alpha chain: trpA.
- Pyridoxal phosphate <=> Pyridoxamine phosphate. Pyridoxamine phosphate + H2O + Oxygen <=> Pyridoxal phosphate + Ammonia + Hydrogen peroxide (R00277, EC 1.4.3.5). Catalysed by pyridoxamine 5'-phosphate oxidase: pdxH.
- D-Glucono-1,5-lactone <=> beta-D-Glucose. beta-D-Glucose + NAD+ <=> D-Glucono-1,5-lactone + NADH + H+ (R01520, EC 1.1.1.47). Catalysed by glucose 1-dehydrogenase: AB6B39_13715.
- D-Glucono-1,5-lactone <=> beta-D-Glucose. beta-D-Glucose + NADP+ <=> D-Glucono-1,5-lactone + NADPH + H+ (R01521, EC 1.1.1.47). Catalysed by glucose 1-dehydrogenase: AB6B39_13715.
- O-Phospho-L-serine <=> L-Cysteine. O-Phospho-L-serine + Hydrogen sulfide <=> L-Cysteine + Orthophosphate (R07274, EC 2.5.1.47). Catalysed by cysteine synthase: AB6B39_08815.
- Tryptamine <=> Indole-3-acetaldehyde. Tryptamine + H2O + Oxygen <=> Indole-3-acetaldehyde + Ammonia + Hydrogen peroxide (R02173, EC 1.4.3.4). Catalysed by monoamine oxidase: AB6B39_10780.
- dTTP <=> dTMP. dTTP + H2O <=> dTMP + Diphosphate (R11323, EC 3.6.1.9). Catalysed by nucleoside triphosphate diphosphatase: mazG.
- Thymidine <=> dTMP. dTMP + H2O <=> Thymidine + Orthophosphate (R01569, EC 3.1.3.5). Catalysed by 5'/3'-nucleotidase: surE.
- Tetrahydrobiopterin <=> 4a-Hydroxytetrahydrobiopterin. L-Phenylalanine + Tetrahydrobiopterin + Oxygen <=> L-Tyrosine + 4a-Hydroxytetrahydrobiopterin (R07211, EC 1.14.16.1). Catalysed by phenylalanine-4-hydroxylase: phhA.
- Naringenin <=> Naringenin 7-O-beta-D-glucoside. Naringenin 7-O-beta-D-glucoside + H2O <=> Naringenin + beta-D-Glucose (R13081, EC 3.2.1.21). Catalysed by beta-glucosidase: AB6B39_05135.
- Tyramine <=> 4-Hydroxyphenylacetaldehyde. Tyramine + H2O + Oxygen <=> 4-Hydroxyphenylacetaldehyde + Ammonia + Hydrogen peroxide (R02382, EC 1.4.3.4). Catalysed by monoamine oxidase: AB6B39_10780.
- (S)-4-Hydroxymandelonitrile <=> Dhurrin. Dhurrin + H2O <=> (S)-4-Hydroxymandelonitrile + beta-D-Glucose (R10035, EC 3.2.1.21). Catalysed by beta-glucosidase: AB6B39_05135.
- 2-Hydroxyhepta-2,4-dienedioate <=> 2,4-Dihydroxyhept-2-enedioate. 2-Hydroxyhepta-2,4-dienedioate + H2O <=> 2,4-Dihydroxyhept-2-enedioate (R06897, EC 4.2.1.-). Catalysed by 2-oxo-hept-3-ene-1,7-dioate hydratase: hpaH (AB6B39_04485).
- 2-Oxohept-3-enedioate <=> 2,4-Dihydroxyhept-2-enedioate. 2-Oxohept-3-enedioate + H2O <=> 2,4-Dihydroxyhept-2-enedioate (R04132, EC 4.2.1.-). Catalysed by 2-oxo-hept-3-ene-1,7-dioate hydratase: hpaH.
- S-Formylglutathione <=> Formate. S-Formylglutathione + H2O <=> Formate + Glutathione (R00527, EC 3.1.2.12). Catalysed by S-formylglutathione hydrolase: fghA (AB6B39_03165).
- Dopamine <=> 3,4-Dihydroxyphenylacetaldehyde. Dopamine + H2O + Oxygen <=> 3,4-Dihydroxyphenylacetaldehyde + Ammonia + Hydrogen peroxide (R04300, EC 1.4.3.4). Catalysed by monoamine oxidase: AB6B39_10780.
- 3-Methoxytyramine <=> 3-Methoxy-4-hydroxyphenylacetaldehyde. 3-Methoxytyramine + H2O + Oxygen <=> 3-Methoxy-4-hydroxyphenylacetaldehyde + Hydrogen peroxide + Ammonia (R04890, EC 1.4.3.4). Catalysed by monoamine oxidase: AB6B39_10780.
- Propanoate <=> Propanoyl-CoA. ATP + Propanoate + CoA <=> AMP + Diphosphate + Propanoyl-CoA (R00925, EC 6.2.1.1, 6.2.1.17). Catalysed by acetyl-CoA synthetase: acs; propionyl-CoA synthetase: prpE (AB6B39_05720).
- L-Noradrenaline <=> 3,4-Dihydroxymandelaldehyde. L-Noradrenaline + H2O + Oxygen <=> 3,4-Dihydroxymandelaldehyde + Ammonia + Hydrogen peroxide (R02532, EC 1.4.3.4). Catalysed by monoamine oxidase: AB6B39_10780.
- 3,4-Dihydroxymandelaldehyde <=> L-Adrenaline. L-Adrenaline + H2O + Oxygen <=> 3,4-Dihydroxymandelaldehyde + Methylamine + Hydrogen peroxide (R02919, EC 1.4.3.4). Catalysed by monoamine oxidase: AB6B39_10780.
- L-Metanephrine <=> 3-Methoxy-4-hydroxyphenylglycolaldehyde. L-Metanephrine + H2O + Oxygen <=> 3-Methoxy-4-hydroxyphenylglycolaldehyde + Hydrogen peroxide + Methylamine (R04894, EC 1.4.3.4). Catalysed by monoamine oxidase: AB6B39_10780.
- L-Normetanephrine <=> 3-Methoxy-4-hydroxyphenylglycolaldehyde. L-Normetanephrine + H2O + Oxygen <=> 3-Methoxy-4-hydroxyphenylglycolaldehyde + Ammonia + Hydrogen peroxide (R04893, EC 1.4.3.4). Catalysed by monoamine oxidase: AB6B39_10780.
- L-Glutamate 5-semialdehyde <=> L-Glutamate. L-Glutamate 5-semialdehyde + NAD+ + H2O <=> L-Glutamate + NADH + H+ (R00245, EC 1.2.1.88). Catalysed by RHH-type transcriptional regulator, proline utilization regulon repressor / proline dehydrogenase / delta 1-pyrroline-5-carboxylate dehydrogenase: putA.
- sn-Glycerol 3-phosphate <=> Glycerol. ATP + Glycerol <=> ADP + sn-Glycerol 3-phosphate (R00847, EC 2.7.1.30). Catalysed by glycerol kinase: glpK (AB6B39_03275).
- sn-Glycerol 3-phosphate <=> 1-Acyl-sn-glycerol 3-phosphate. Acyl phosphate + sn-Glycerol 3-phosphate <=> 1-Acyl-sn-glycerol 3-phosphate + Orthophosphate (R12241, EC 2.3.1.275). Catalysed by acyl phosphate:glycerol-3-phosphate acyltransferase: plsY (AB6B39_05490).
- CDP-diacylglycerol <=> Phosphatidylglycerophosphate. CDP-diacylglycerol + sn-Glycerol 3-phosphate <=> CMP + Phosphatidylglycerophosphate (R01801, EC 2.7.8.5). Catalysed by CDP-diacylglycerol---glycerol-3-phosphate 3-phosphatidyltransferase: pgsA (AB6B39_10915).
- Cardiolipin <=> Phosphatidylglycerol. 2 Phosphatidylglycerol <=> Cardiolipin + Glycerol (R07390, EC 2.7.8.-). Catalysed by cardiolipin synthase A/B: cls (AB6B39_01315).
- D-Glucose 6-phosphate <=> D-Fructose 6-phosphate (R00771, EC 5.3.1.9). Catalysed by glucose-6-phosphate isomerase: pgi.
- Cys-Gly <=> Glycine + L-Cysteine. Cys-Gly + H2O <=> L-Cysteine + Glycine (R00899, EC 3.4.11.2). Catalysed by aminopeptidase N: pepN (AB6B39_06605).
- R-S-Cysteinylglycine <=> S-Substituted L-cysteine. R-S-Cysteinylglycine + H2O <=> S-Substituted L-cysteine + Glycine (R04951, EC 3.4.11.2). Catalysed by aminopeptidase N: pepN.
- Glutathione disulfide <=> Glutathione. 2 Glutathione + NADP+ <=> Glutathione disulfide + NADPH + H+ (R00115, EC 1.8.1.7). Catalysed by glutathione reductase (NADPH): gorA (AB6B39_09020).
- 4-Hydroxy-2-oxoglutarate <=> Glyoxylate. 4-Hydroxy-2-oxoglutarate <=> Pyruvate + Glyoxylate (R00470, EC 4.1.3.42). Catalysed by 2-dehydro-3-deoxyphosphogluconate aldolase / (4S)-4-hydroxy-2-oxoglutarate aldolase: eda.
- L-Asparagine <=> L-Aspartate. L-Asparagine + H2O <=> L-Aspartate + Ammonia (R00485, EC 3.5.1.1). Catalysed by L-asparaginase / beta-aspartyl-peptidase: AB6B39_05385, AB6B39_05840.
- ITP <=> IMP. ITP + H2O <=> IMP + Diphosphate (R00720, EC 3.6.1.66). Catalysed by XTP/dITP diphosphohydrolase: rdgB; nucleoside triphosphate diphosphatase: mazG.
- ITP <=> IDP. ATP + IDP <=> ADP + ITP (R00722, EC 2.7.4.6). Catalysed by nucleoside-diphosphate kinase: ndk.
- Ethanol <=> Acetaldehyde. Ethanol + NADP+ <=> Acetaldehyde + NADPH + H+ (R00746, EC 1.1.1.2). Catalysed by alcohol dehydrogenase (NADP+): AB6B39_00805.
- Deoxycytidine <=> dCMP. dCMP + H2O <=> Deoxycytidine + Orthophosphate (R01664, EC 3.1.3.5). Catalysed by 5'/3'-nucleotidase: surE.
- Pyridoxal <=> Pyridoxamine. Pyridoxamine + H2O + Oxygen <=> Pyridoxal + Ammonia + Hydrogen peroxide (R01710, EC 1.4.3.5). Catalysed by pyridoxamine 5'-phosphate oxidase: pdxH.
- Pyridoxal <=> Pyridoxine. Pyridoxine + Oxygen <=> Pyridoxal + Hydrogen peroxide (R01711, EC 1.4.3.5). Catalysed by pyridoxamine 5'-phosphate oxidase: pdxH.
- N-Methylhistamine <=> Methylimidazole acetaldehyde. N-Methylhistamine + H2O + Oxygen <=> Methylimidazole acetaldehyde + Ammonia + Hydrogen peroxide (R04674, EC 1.4.3.4). Catalysed by monoamine oxidase: AB6B39_10780.
- Nicotinamide-beta-riboside <=> Nicotinamide D-ribonucleotide. Nicotinamide D-ribonucleotide + H2O <=> Nicotinamide-beta-riboside + Orthophosphate (R02323, EC 3.1.3.5). Catalysed by 5'/3'-nucleotidase: surE.
- Nicotinamide D-ribonucleotide <=> NAD+. NAD+ + H2O <=> AMP + Nicotinamide D-ribonucleotide (R00103, EC 3.6.1.22, 3.6.1.9). Catalysed by NAD+ diphosphatase: nudC; nucleoside triphosphate diphosphatase: mazG.
- Deoxyuridine <=> dUMP. dUMP + H2O <=> Deoxyuridine + Orthophosphate (R02102, EC 3.1.3.5). Catalysed by 5'/3'-nucleotidase: surE.
- beta-D-Fructose 6-phosphate <=> alpha-D-Glucose 6-phosphate. alpha-D-Glucose 6-phosphate <=> beta-D-Fructose 6-phosphate (R02740, EC 5.3.1.9). Catalysed by glucose-6-phosphate isomerase: pgi.
- (3R)-3-Hydroxyacyl-[acyl-carrier protein] <=> trans-2,3-Dehydroacyl-[acyl-carrier protein]. (3R)-3-Hydroxyacyl-[acyl-carrier protein] <=> trans-2,3-Dehydroacyl-[acyl-carrier protein] + H2O (R10208, EC 4.2.1.59). Catalysed by 3-hydroxyacyl-[acyl-carrier protein] dehydratase / trans-2-decenoyl-[acyl-carrier protein] isomerase: fabA; 3-hydroxyacyl-[acyl-carrier-protein] dehydratase: fabZ.
- UDP-N-acetylmuramoyl-L-alanine <=> UDP-N-acetylmuramoyl-L-alanyl-D-glutamate. ATP + UDP-N-acetylmuramoyl-L-alanine + D-Glutamate <=> ADP + Orthophosphate + UDP-N-acetylmuramoyl-L-alanyl-D-glutamate (R02783, EC 6.3.2.9). Catalysed by UDP-N-acetylmuramoylalanine--D-glutamate ligase: murD (AB6B39_11350).
- UDP-N-acetylmuramoyl-L-alanyl-gamma-D-glutamyl-L-lysine <=> UDPMurNAc(oyl-L-Ala-D-gamma-Glu-L-Lys-D-Ala-D-Ala). ATP + UDP-N-acetylmuramoyl-L-alanyl-gamma-D-glutamyl-L-lysine + D-Alanyl-D-alanine <=> ADP + Orthophosphate + UDPMurNAc(oyl-L-Ala-D-gamma-Glu-L-Lys-D-Ala-D-Ala) (R04573, EC 6.3.2.10). Catalysed by UDP-N-acetylmuramoyl-tripeptide--D-alanyl-D-alanine ligase: murF.
- UDPMurNAc(oyl-L-Ala-D-gamma-Glu-L-Lys-D-Ala-D-Ala) <=> MurAc(oyl-L-Ala-D-gamma-Glu-L-Lys-D-Ala-D-Ala)-diphospho-undecaprenol. UDPMurNAc(oyl-L-Ala-D-gamma-Glu-L-Lys-D-Ala-D-Ala) + di-trans,poly-cis-Undecaprenyl phosphate <=> UMP + MurAc(oyl-L-Ala-D-gamma-Glu-L-Lys-D-Ala-D-Ala)-diphospho-undecaprenol (R05629, EC 2.7.8.13). Catalysed by phospho-N-acetylmuramoyl-pentapeptide-transferase: mraY.
- MurAc(oyl-L-Ala-D-gamma-Glu-L-Lys-D-Ala-D-Ala)-diphospho-undecaprenol <=> Undecaprenyl-diphospho-N-acetylmuramoyl-(N-acetylglucosamine)-L-alanyl-gamma-D-glutamyl-L-lysyl-D-alanyl-D-alanine. MurAc(oyl-L-Ala-D-gamma-Glu-L-Lys-D-Ala-D-Ala)-diphospho-undecaprenol + UDP-N-acetyl-alpha-D-glucosamine <=> Undecaprenyl-diphospho-N-acetylmuramoyl-(N-acetylglucosamine)-L-alanyl-gamma-D-glutamyl-L-lysyl-D-alanyl-D-alanine + UDP (R05662, EC 2.4.1.227). Catalysed by UDP-N-acetylglucosamine--N-acetylmuramyl-(pentapeptide) pyrophosphoryl-undecaprenol N-acetylglucosamine transferase: murG.
- XTP <=> Xanthosine 5'-phosphate. XTP + H2O <=> Xanthosine 5'-phosphate + Diphosphate (R02720, EC 3.6.1.66). Catalysed by XTP/dITP diphosphohydrolase: rdgB.
- 5-Hydroxyindoleacetaldehyde <=> Serotonin. Serotonin + H2O + Oxygen <=> 5-Hydroxyindoleacetaldehyde + Ammonia + Hydrogen peroxide (R02908, EC 1.4.3.4). Catalysed by monoamine oxidase: AB6B39_10780.
- UDP-N-acetylmuramoyl-L-alanine <=> UDP-N-acetylmuramate. ATP + UDP-N-acetylmuramate + L-Alanine <=> ADP + Orthophosphate + UDP-N-acetylmuramoyl-L-alanine (R03193, EC 6.3.2.8). Catalysed by UDP-N-acetylmuramate--alanine ligase: murC (AB6B39_11335).
- 3'-AMP <=> Adenosine. 3'-AMP + H2O <=> Adenosine + Orthophosphate (R01562, EC 3.1.3.6). Catalysed by 5'/3'-nucleotidase: surE.
- 3'-UMP <=> Uridine. 3'-UMP + H2O <=> Uridine + Orthophosphate (R01877, EC 3.1.3.6). Catalysed by 5'/3'-nucleotidase: surE.
- Carbamate <=> Carbamoyl phosphate. ATP + Carbamate <=> ADP + Carbamoyl phosphate (R01395, EC 6.3.5.5). Catalysed by carbamoyl-phosphate synthase large subunit: carB; carbamoyl-phosphate synthase small subunit: carA.
- L-Selenocysteine <=> L-Alanine + Hydrogen selenide. L-Selenocysteine + Reduced acceptor <=> Hydrogen selenide + L-Alanine + Acceptor (R03599, EC 4.4.1.16). Catalysed by cysteine desulfurase / selenocysteine lyase: AB6B39_08730.
- Aminoacetone <=> Methylglyoxal. Aminoacetone + H2O + Oxygen <=> Methylglyoxal + Ammonia + Hydrogen peroxide (R02529, EC 1.4.3.4). Catalysed by monoamine oxidase: AB6B39_10780.
- Glutaminyl-tRNA <=> L-Glutamyl-tRNA(Gln). Glutaminyl-tRNA + L-Glutamate + Orthophosphate + ADP <=> L-Glutamyl-tRNA(Gln) + L-Glutamine + ATP + H2O (R03905, EC 6.3.5.7). Catalysed by aspartyl-tRNA(Asn)/glutamyl-tRNA(Gln) amidotransferase subunit A: gatA (AB6B39_12870); aspartyl-tRNA(Asn)/glutamyl-tRNA(Gln) amidotransferase subunit B: gatB (AB6B39_12860); aspartyl-tRNA(Asn)/glutamyl-tRNA(Gln) amidotransferase subunit C: gatC (AB6B39_12875).
- 3'-CMP <=> Cytidine. 3'-CMP + H2O <=> Cytidine + Orthophosphate (R02370, EC 3.1.3.6). Catalysed by 5'/3'-nucleotidase: surE.
- 3-Hydroxyisovaleryl-CoA <=> 3-Methylcrotonyl-CoA. 3-Hydroxyisovaleryl-CoA <=> 3-Methylcrotonyl-CoA + H2O (R04137, EC 4.2.1.17). Catalysed by enoyl-CoA hydratase: AB6B39_15385.
- (2S,3S)-3-Hydroxy-2-methylbutanoyl-CoA <=> 2-Methylbut-2-enoyl-CoA. (2S,3S)-3-Hydroxy-2-methylbutanoyl-CoA <=> 2-Methylbut-2-enoyl-CoA + H2O (R04204, EC 4.2.1.17). Catalysed by enoyl-CoA hydratase: AB6B39_15385.
- 2-Methylbut-2-enoyl-CoA <=> (S)-2-Methylbutanoyl-CoA. (S)-2-Methylbutanoyl-CoA + Acceptor <=> 2-Methylbut-2-enoyl-CoA + Reduced acceptor (R03172, EC 1.3.8.7). Catalysed by acyl-CoA dehydrogenase: AB6B39_12980.
- 5-Hydroxykynurenamine <=> 4,6-Dihydroxyquinoline. 5-Hydroxykynurenamine + H2O + Oxygen <=> 4,6-Dihydroxyquinoline + Ammonia + Hydrogen peroxide + H2O (R04908, EC 1.4.3.4). Catalysed by monoamine oxidase: AB6B39_10780.
- L-Selenocystathionine <=> Selenohomocysteine. L-Selenocystathionine + H2O <=> Selenohomocysteine + Ammonia + Pyruvate (R04941, EC 4.4.1.13). Catalysed by cysteine-S-conjugate beta-lyase: metC.
- L-Selenomethionine <=> Selenomethionyl-tRNA(Met). ATP + L-Selenomethionine + tRNA(Met) <=> AMP + Diphosphate + Selenomethionyl-tRNA(Met) (R04773, EC 6.1.1.10). Catalysed by methionyl-tRNA synthetase: metG (AB6B39_14340).
- Guanosine 3'-phosphate <=> Guanosine. Guanosine 3'-phosphate + H2O <=> Guanosine + Orthophosphate (R02148, EC 3.1.3.6). Catalysed by 5'/3'-nucleotidase: surE.
- trans-3-Chloro-2-propene-1-ol <=> trans-1,3-Dichloropropene. trans-1,3-Dichloropropene + H2O <=> trans-3-Chloro-2-propene-1-ol + Hydrochloric acid (R05367, EC 3.8.1.5). Catalysed by haloalkane dehalogenase: AB6B39_08765.
- cis-3-Chloro-2-propene-1-ol <=> cis-1,3-Dichloropropene. cis-1,3-Dichloropropene + H2O <=> cis-3-Chloro-2-propene-1-ol + Hydrochloric acid (R05368, EC 3.8.1.5). Catalysed by haloalkane dehalogenase: AB6B39_08765.
- 2-Chloroethanol <=> 1,2-Dichloroethane. 1,2-Dichloroethane + H2O <=> 2-Chloroethanol + Hydrochloric acid (R05284, EC 3.8.1.5). Catalysed by haloalkane dehalogenase: AB6B39_08765.
- Linamarin <=> Acetone cyanohydrin. Linamarin + H2O <=> Acetone cyanohydrin + beta-D-Glucose (R10040, EC 3.2.1.21). Catalysed by beta-glucosidase: AB6B39_05135.
- (S)-2-Aminobutanoate <=> 2-Oxobutanoate. (S)-2-Aminobutanoate + 2-Oxoglutarate <=> 2-Oxobutanoate + L-Glutamate (R10991, EC 2.6.1.42). Catalysed by branched-chain amino acid aminotransferase: AB6B39_10425.
- (S)-2-Aminobutanoate <=> gamma-L-Glutamyl-L-2-aminobutyrate. ATP + L-Glutamate + (S)-2-Aminobutanoate <=> ADP + Orthophosphate + gamma-L-Glutamyl-L-2-aminobutyrate (R10993, EC 6.3.2.2). Catalysed by glutamate---cysteine ligase: AB6B39_11515.
- gamma-L-Glutamyl-L-2-aminobutyrate <=> Ophthalmate. ATP + gamma-L-Glutamyl-L-2-aminobutyrate + Glycine <=> ADP + Orthophosphate + Ophthalmate (R10994, EC 6.3.2.3). Catalysed by glutathione synthase: gshB.
- Acyl-[acyl-carrier protein] <=> Acyl phosphate. Acyl-[acyl-carrier protein] + Orthophosphate <=> Acyl phosphate + Acyl-carrier protein (R12240, EC 2.3.1.274). Catalysed by phosphate acyltransferase: plsX (AB6B39_09195).
- Daidzin <=> Daidzein. Daidzin + H2O <=> Daidzein + beta-D-Glucose (R13051, EC 3.2.1.21). Catalysed by beta-glucosidase: AB6B39_05135.
- Acyl-[acyl-carrier protein] + Malonyl-[acyl-carrier protein] <=> 3-Oxoacyl-[acyl-carrier protein] + CO2 + Acyl-carrier protein (R02768, EC 2.3.1.179, 2.3.1.41). Catalysed by 3-oxoacyl-[acyl-carrier-protein] synthase I: fabB; 3-oxoacyl-[acyl-carrier-protein] synthase II: fabF.
- 1,3,4,6-Tetrachloro-1,4-cyclohexadiene + H2O <=> 2,4,5-Trichloro-2,5-cyclohexadiene-1-ol + Hydrochloric acid (R05369, EC 3.8.1.5). Catalysed by haloalkane dehalogenase: AB6B39_08765.
- 2,4,5-Trichloro-2,5-cyclohexadiene-1-ol + H2O <=> 2,5-Dichloro-2,5-cyclohexadiene-1,4-diol + Hydrochloric acid (R05370, EC 3.8.1.5). Catalysed by haloalkane dehalogenase: AB6B39_08765.

## Other genes on the map
- ccoN (AB6B39_03965): cytochrome c oxidase cbb3-type subunit I [K00404; EC 7.1.1.9]
- ccoO (AB6B39_03970): cytochrome c oxidase cbb3-type subunit II [K00405]
- ccoP (AB6B39_03980): cytochrome c oxidase cbb3-type subunit III [K00406]
- petA (AB6B39_04455): ubiquinol-cytochrome c reductase iron-sulfur subunit [K00411; EC 7.1.1.8]
- atpA (AB6B39_08445): F-type H+/Na+-transporting ATPase subunit alpha [K02111; EC 7.1.2.2, 7.2.2.1]
- atpD (AB6B39_08455): F-type H+/Na+-transporting ATPase subunit beta [K02112; EC 7.1.2.2, 7.2.2.1]
- AB6B39_08440: F0F1 ATP synthase subunit delta [K02113]
- ctaD (AB6B39_00230): cytochrome c oxidase subunit I [K02274; EC 7.1.1.9]
- coxB (AB6B39_00235): cytochrome c oxidase subunit II [K02275; EC 7.1.1.9]
- mtgA (AB6B39_02555): peptidoglycan glycosyltransferase [K03814; EC 2.4.99.28]
- AB6B39_08635: penicillin-binding protein 1A [K05366; EC 2.4.99.28, 3.4.16.4]
- AB6B39_10375: transglycosylase domain-containing protein [K05366; EC 2.4.99.28, 3.4.16.4]
- pbpC (AB6B39_10620): penicillin-binding protein 1C [K05367; EC 2.4.99.28]
- mrdA (AB6B39_08305): penicillin-binding protein 2 [K05515; EC 3.4.16.4]

This pathway is Metabolic pathways - Algimonas porphyrae.
KEGG pathway apop01100

## Modules complete in this genome
- Valine/isoleucine biosynthesis, pyruvate => valine / 2-oxobutanoate => isoleucine (M00019)
- Cysteine biosynthesis, serine => cysteine (M00021)
- Shikimate pathway, phosphoenolpyruvate + erythrose-4P => chorismate (M00022)
- Tryptophan biosynthesis, chorismate => tryptophan (M00023)
- Ornithine biosynthesis, glutamate => ornithine (M00028)
- De novo purine biosynthesis, PRPP + glutamine => IMP (M00048)
- Adenine ribonucleotide biosynthesis, IMP => ADP,ATP (M00049)
- Guanine ribonucleotide biosynthesis, IMP => GDP,GTP (M00050)
- Cytochrome c oxidase, cbb3-type (M00156)
- beta-Oxidation, acyl-CoA synthesis (M00086)
- Histidine degradation, histidine => N-formiminoglutamate => glutamate (M00045)
- NADH:quinone oxidoreductase, prokaryotes (M00144)
- Citrate cycle, first carbon oxidation, oxaloacetate => 2-oxoglutarate (M00010)
- Citrate cycle, second carbon oxidation, 2-oxoglutarate => oxaloacetate (M00011)
- Glyoxylate cycle (M00012)
- Glycolysis, core module involving three-carbon compounds (M00002)
- Glutathione biosynthesis, glutamate => glutathione (M00118)
- Pantothenate biosynthesis, valine/L-aspartate => pantothenate (M00119)
- Pentose phosphate pathway, non-oxidative phase, fructose-6P => ribose-5P (M00007)
- Entner-Doudoroff pathway, glucose-6P => glyceraldehyde-3P + pyruvate (M00008)
- Proline biosynthesis, glutamate => proline (M00015)
- Coenzyme A biosynthesis, pantothenate => CoA (M00120)
- Cytochrome bc1 complex respiratory unit (M00151)
- Cytochrome c oxidase, prokaryotes (M00155)
- UDP-Glc biosynthesis, Glc => UDP-Glc (M00549)
- Galactose degradation, Leloir pathway, galactose => alpha-D-glucose-1P (M00632)
- UDP-Gal biosynthesis, Gal => UDP-Gal (M00554)
- Isoleucine biosynthesis, threonine => 2-oxobutanoate => isoleucine (M00570)
- F-type ATPase, prokaryotes and chloroplasts (M00157)
- Leucine biosynthesis, 2-oxoisovalerate => 2-oxoisocaproate (M00432)
- Fatty acid biosynthesis, elongation (M00083)
- beta-Oxidation (M00087)
- CAM (Crassulacean acid metabolism), light (M00169)
- Arginine biosynthesis, ornithine => arginine (M00844)
- dTDP-L-Rha biosynthesis, Glc-1P => dTDP-L-Rha (M00793)
- Lipoic acid biosynthesis, plants and bacteria, octanoyl-ACP => dihydrolipoyl-E2/H (M00881)
- Pyrimidine deoxyribonucleotide biosynthesis, UDP => dTTP (M00938)
- Proline degradation, proline => glutamate (M00970)
- UDP-GlcNAc biosynthesis, prokaryotes, Fru-6P => UDP-GlcNAc (M00909)
- UDP-MurNAc biosynthesis, Fru-6P => UDP-MurNAc (M00995)
- PreQ1 biosynthesis, GTP => 7-Aminomethyl-7-deazaguanine (M00988)
- UDP-GlcA/GalA biosynthesis, UDP-Glc => UDP-GlcA => UDP-GalA (M00999)
